# Amino sugar and nucleotide sugar metabolism - Corynebacterium pseudotuberculosis CIP 52.97
KEGG pathway coi00520
Organism: Corynebacterium pseudotuberculosis CIP 52.97 (Prokaryotes > Bacteria > Actinomycetota > Corynebacterium)
Genes are placed on KEGG's reference pathway by orthology. The organism may not use every step.
Class: Metabolism > Glycan biosynthesis and metabolism

UDP-MurNAc biosynthesis, Fru-6P => UDP-MurNAc (module M00995, complete in this genome)
(1) D-Fructose 6-phosphate => D-Glucosamine 6-phosphate. L-Glutamine + D-Fructose 6-phosphate <=> L-Glutamate + D-Glucosamine 6-phosphate (R00768, EC 2.6.1.16). Catalysed by glutamine---fructose-6-phosphate transaminase (isomerizing): glmS (CPCIP5297_07725).
(2) D-Glucosamine 6-phosphate <=> alpha-D-Glucosamine 1-phosphate. alpha-D-Glucosamine 1-phosphate <=> D-Glucosamine 6-phosphate (R02060, EC 5.4.2.10). Catalysed by phosphoglucosamine mutase: CPCIP5297_02200.
(3) alpha-D-Glucosamine 1-phosphate => N-Acetyl-alpha-D-glucosamine 1-phosphate. Acetyl-CoA + alpha-D-Glucosamine 1-phosphate <=> CoA + N-Acetyl-alpha-D-glucosamine 1-phosphate (R05332, EC 2.3.1.157). Catalysed by bifunctional UDP-N-acetylglucosamine pyrophosphorylase / glucosamine-1-phosphate N-acetyltransferase: glmU (CPCIP5297_03695).
(4) N-Acetyl-alpha-D-glucosamine 1-phosphate => UDP-N-acetyl-alpha-D-glucosamine. UTP + N-Acetyl-alpha-D-glucosamine 1-phosphate <=> Diphosphate + UDP-N-acetyl-alpha-D-glucosamine (R00416, EC 2.7.7.23). Catalysed by bifunctional UDP-N-acetylglucosamine pyrophosphorylase / glucosamine-1-phosphate N-acetyltransferase: glmU.
(5) UDP-N-acetyl-alpha-D-glucosamine => UDP-N-acetyl-3-(1-carboxyvinyl)-D-glucosamine. Phosphoenolpyruvate + UDP-N-acetyl-alpha-D-glucosamine <=> UDP-N-acetyl-3-(1-carboxyvinyl)-D-glucosamine + Orthophosphate (R00660, EC 2.5.1.7). Catalysed by UDP-N-acetylglucosamine 1-carboxyvinyltransferase: murA (CPCIP5297_08775).
(6) UDP-N-acetyl-3-(1-carboxyvinyl)-D-glucosamine => UDP-N-acetylmuramate. UDP-N-acetylmuramate + NAD+ <=> UDP-N-acetyl-3-(1-carboxyvinyl)-D-glucosamine + NADH + H+ (R03191, EC 1.3.1.98). Catalysed by UDP-N-acetylmuramate dehydrogenase: CPCIP5297_01370. Alternatively: UDP-N-acetylmuramate + NADP+ <=> UDP-N-acetyl-3-(1-carboxyvinyl)-D-glucosamine + NADPH + H+ (R03192, EC 1.3.1.98). Catalysed by UDP-N-acetylmuramate dehydrogenase: CPCIP5297_01370.

UDP-Glc biosynthesis, Glc => UDP-Glc (module M00549, complete in this genome)
(1) alpha-D-Glucose => alpha-D-Glucose 6-phosphate. ATP + alpha-D-Glucose <=> ADP + alpha-D-Glucose 6-phosphate (R01786, EC 2.7.1.2). Catalysed by glucokinase: CPCIP5297_07320, CPCIP5297_10635. Alternatively: Polyphosphate + alpha-D-Glucose <=> Polyphosphate + alpha-D-Glucose 6-phosphate (R02189, EC 2.7.1.63). Catalysed by polyphosphate glucokinase: CPCIP5297_06275.
(2) alpha-D-Glucose 6-phosphate <=> D-Glucose 1-phosphate. D-Glucose 1-phosphate <=> alpha-D-Glucose 6-phosphate (R00959, EC 5.4.2.2). Catalysed by phosphoglucomutase: CPCIP5297_08730.
(3) D-Glucose 1-phosphate <=> UDP-glucose. UTP + D-Glucose 1-phosphate <=> Diphosphate + UDP-glucose (R00289, EC 2.7.7.9). Catalysed by UTP--glucose-1-phosphate uridylyltransferase: CPCIP5297_03500.

GDP-Man biosynthesis, Fru-6P => GDP-Man (module M01000, complete in this genome)
(1) D-Fructose 6-phosphate <=> D-Mannose 6-phosphate. D-Mannose 6-phosphate <=> D-Fructose 6-phosphate (R00772, EC 5.3.1.8). Catalysed by mannose-6-phosphate isomerase: manA (CPCIP5297_02715).
(2) D-Mannose 6-phosphate <=> D-Mannose 1-phosphate (R01818, EC 5.4.2.8). Catalysed by phosphomannomutase: CPCIP5297_00940, CPCIP5297_02535, CPCIP5297_02705.
(3) D-Mannose 1-phosphate <=> GDP-mannose. GTP + D-Mannose 1-phosphate <=> Diphosphate + GDP-mannose (R00885, EC 2.7.7.13). Catalysed by mannose-1-phosphate guanylyltransferase: CPCIP5297_02680.

UDP-Gal biosynthesis, Gal => UDP-Gal (module M00554, complete in this genome)
(1) alpha-D-Galactose => alpha-D-Galactose 1-phosphate. ATP + alpha-D-Galactose <=> ADP + alpha-D-Galactose 1-phosphate (R01092, EC 2.7.1.6). Catalysed by galactokinase: galK (CPCIP5297_04230), CPCIP5297_07600.
(2) alpha-D-Galactose 1-phosphate <=> UDP-alpha-D-galactose. UDP-glucose + alpha-D-Galactose 1-phosphate <=> D-Glucose 1-phosphate + UDP-alpha-D-galactose (R00955, EC 2.7.7.12). Catalysed by UDPglucose--hexose-1-phosphate uridylyltransferase: galT (CPCIP5297_04225).

UDP-Galf biosynthesis, UDP-Glc => UDP-Galf (module M01004, complete in this genome)
(1) UDP-glucose <=> UDP-alpha-D-galactose (R00291, EC 5.1.3.2). Catalysed by UDP-glucose 4-epimerase: galE (CPCIP5297_06325).
(2) UDP-alpha-D-galactose <=> UDP-alpha-D-galactofuranose (R00505, EC 5.4.99.9). Catalysed by UDP-galactopyranose mutase: glf (CPCIP5297_10170).

Further reactions
UDP-glucose => UDP-glucuronate. UDP-glucose + H2O + 2 NAD+ <=> UDP-glucuronate + 2 NADH + 2 H+ (R00286, EC 1.1.1.22). Catalysed by UDPglucose 6-dehydrogenase: CPCIP5297_09980.
D-Glucosamine 6-phosphate => D-Fructose 6-phosphate. D-Glucosamine 6-phosphate + H2O <=> D-Fructose 6-phosphate + Ammonia (R00765, EC 3.5.99.6). Catalysed by glucosamine-6-phosphate deaminase: nagB (CPCIP5297_10620).
N-Acetyl-D-mannosamine 6-phosphate <=> N-Acetyl-D-glucosamine 6-phosphate. N-Acetyl-D-glucosamine 6-phosphate <=> N-Acetyl-D-mannosamine 6-phosphate (R02087, EC 5.1.3.9). Catalysed by N-acylglucosamine-6-phosphate 2-epimerase: CPCIP5297_10630.
N-Acetyl-D-glucosamine 6-phosphate => D-Glucosamine 6-phosphate. N-Acetyl-D-glucosamine 6-phosphate + H2O <=> D-Glucosamine 6-phosphate + Acetate (R02059, EC 3.5.1.25). Catalysed by N-acetylglucosamine-6-phosphate deacetylase: CPCIP5297_10625.
N-Acetyl-D-glucosamine => N-Acetyl-D-glucosamine 6-phosphate. Protein N(pi)-phospho-L-histidine + N-Acetyl-D-glucosamine <=> Protein histidine + N-Acetyl-D-glucosamine 6-phosphate (R05199, EC 2.7.1.193). Catalysed by N-acetylglucosamine PTS system EIICBA or EIICB component: CPCIP5297_00730.
Chitobiose => N-Acetyl-D-glucosamine. Chitobiose + H2O <=> 2 N-Acetyl-D-glucosamine (R00022, EC 3.2.1.52). Catalysed by beta-N-acetylhexosaminidase: CPCIP5297_10005.
alpha-D-Glucose 6-phosphate <=> beta-D-Fructose 6-phosphate (R02740, EC 5.3.1.9). Catalysed by glucose-6-phosphate isomerase: CPCIP5297_03360.
alpha-D-Glucose 6-phosphate <=> D-Fructose 6-phosphate (R13199, EC 5.3.1.9). Catalysed by glucose-6-phosphate isomerase: CPCIP5297_03360.
D-Glucose 1-phosphate <=> ADP-glucose. ATP + D-Glucose 1-phosphate <=> Diphosphate + ADP-glucose (R00948, EC 2.7.7.27). Catalysed by glucose-1-phosphate adenylyltransferase: glgC (CPCIP5297_04125).
D-Glucose 1-phosphate => dTDP-glucose. dTTP + D-Glucose 1-phosphate <=> Diphosphate + dTDP-glucose (R02328, EC 2.7.7.24). Catalysed by glucose-1-phosphate thymidylyltransferase: rfbA (CPCIP5297_01260).
UDP-L-arabinose <=> UDP-L-arabinofuranose (R09009, EC 5.4.99.9). Catalysed by UDP-galactopyranose mutase: glf.

Modules complete in this genome
UDP-Glc biosynthesis, Glc => UDP-Glc (M00549)
UDP-Gal biosynthesis, Gal => UDP-Gal (M00554)
UDP-GlcNAc biosynthesis, prokaryotes, Fru-6P => UDP-GlcNAc (M00909)
UDP-MurNAc biosynthesis, Fru-6P => UDP-MurNAc (M00995)
UDP-Galf biosynthesis, UDP-Glc => UDP-Galf (M01004)
GDP-Man biosynthesis, Fru-6P => GDP-Man (M01000)
